One subsystem of Lactobacillus amylovorus CAG:719 (Tjmoutinho/Lactobacillus), a genome-scale metabolic model of Lactobacillus amylovorus CAG:719: 12 reactions and 10 genes.
The model file names no subsystems; reactions are grouped by the subsystem or pathway that their identifiers have in BiGG, VMH, KEGG or MetaCyc, so a group may be only a fragment of its pathway.

1. CDP-3,6-dideoxy-D-glucose 2-epimerase, EC 5.1.3.10
   CDPparatose ⇌ CDPtyvelose  (cytosol)
   Genes: 1263084_._3_._peg_._942

2. N-Acetyl-D-glucosamine-6-phosphate amidohydrolase, EC 3.5.1.25
   H2O + N-Acetyl-D-glucosamine 6-phosphate ⇌ Acetate + D-Glucosamine phosphate  (cytosol)
   Genes: 1263084_._3_._peg_._323

3. D-glucosamine-6-phosphate aminohydrolase (ketol isomerizing), EC 3.5.99.6
   H2O + D-Glucosamine phosphate → NH3 + D-fructose-6-phosphate  (cytosol)
   Genes: 1263084_._3_._peg_._1357

4. D-Glucosamine 1-phosphate 1,6-phosphomutase, EC 5.4.2.10
   D-Glucosamine1-phosphate ⇌ D-Glucosamine phosphate  (cytosol)
   Genes: 1263084_._3_._peg_._1549

5. UDP-N-acetylmuramate:NADP+ oxidoreductase, EC 1.1.1.158, 1.3.1.98
   NADP + UDP-MurNAc ⇌ NADPH + H+ + UDP-N-acetylglucosamine enolpyruvate  (cytosol)
   Genes: 1263084_._3_._peg_._1556

6. Phosphoenolpyruvate:UDP-N-acetyl-D-glucosamine 1-carboxyvinyl-transferase, EC 2.5.1.7
   UDP-N-acetylglucosamine + Phosphoenolpyruvate ⇌ Phosphate + UDP-N-acetylglucosamine enolpyruvate  (cytosol)
   Genes: 1263084_._3_._peg_._469

7. Acetyl-CoA:D-glucosamine-1-phosphate N-acetyltransferase, EC 2.3.1.157
   Acetyl-CoA + D-Glucosamine1-phosphate → CoA + H+ + N-Acetyl-D-glucosamine1-phosphate  (cytosol)
   Genes: 1263084_._3_._peg_._456 and 1263084_._3_._peg_._456

8. UTP:N-acetyl-alpha-D-glucosamine-1-phosphate uridylyltransferase, EC 2.7.7.23
   UTP + N-Acetyl-D-glucosamine1-phosphate ⇌ PPi + UDP-N-acetylglucosamine  (cytosol)
   Genes: (1263084_._3_._peg_._456 and 1263084_._3_._peg_._456) or 1263084_._3_._peg_._883

9. UDP-N-acetyl-D-glucosamine 2-epimerase, EC 3.2.1.183, 5.1.3.14
   H2O + UDP-N-acetylglucosamine → UDP + N-Acetyl-D-mannosamine  (cytosol)
   Genes: 1263084_._3_._peg_._942

10. UDP-N-acetyl-D-glucosamine 4-epimerase, EC 5.1.3.2, 5.1.3.7
   UDP-N-acetylglucosamine ⇌ UDP-N-acetyl-D-galactosamine  (cytosol)
   Genes: 1263084_._3_._peg_._1500

11. UDP-N-acetyl-D-glucosamine 2-epimerase, EC 5.1.3.14
   UDP-N-acetylglucosamine ⇌ UDP-N-acetyl-D-mannosamine  (cytosol)
   Genes: 1263084_._3_._peg_._942

12. ATP:D-galacturonate 1-phosphotransferase, EC 2.7.1.44
   ATP + D-Galacturonate ⇌ ADP + H+ + D-Galacturonate 1-phosphate  (cytosol)
   Genes: 1263084_._3_._peg_._975

Genes: 1263084_._3_._peg_._942, 1263084_._3_._peg_._1500, 1263084_._3_._peg_._323, 1263084_._3_._peg_._1357, 1263084_._3_._peg_._1556, 1263084_._3_._peg_._469, 1263084_._3_._peg_._456, 1263084_._3_._peg_._975, 1263084_._3_._peg_._1549, 1263084_._3_._peg_._883

Subsystem: Amino sugar and nucleotide sugar metabolism